Quorum sensing - Janthinobacterium sp. B9-8
KEGG pathway jab02024
Organism: Janthinobacterium sp. B9-8 (Prokaryotes > Bacteria > Betaproteobacteria > Janthinobacterium)
Genes are placed on KEGG's reference pathway by orthology. The organism may not use every step.
Class: Cellular Processes > Cellular community - prokaryotes

## Interactions and regulation (reference wiring, genes placed by orthology)
- VN23_16025 [qseC]/VN23_02355 [qseC] activates VN23_16020 [qseB]/VN23_02360 [qseB], VN23_07810 [kdpE] and VN23_08340 [glrR] by phosphorylation.
- VN23_08330 [glrK] activates VN23_08340 [glrR] by phosphorylation.
- VN23_03020 [luxS] is linked to R-THMF (relation type not given).

## Genes
- VN23_03020: S-ribosylhomocysteinase [K07173; EC 4.4.1.21]
- VN23_04650: RNA chaperone Hfq [K03666]
- VN23_04030: anthranilate synthase [K01657; EC 4.1.3.27]
- VN23_03980: anthranilate synthase [K01658; EC 4.1.3.27]
- VN23_18680: hypothetical protein [K08642; EC 3.4.24.-]
- VN23_17385: phospho-2-dehydro-3-deoxyheptonate aldolase [K01626; EC 2.5.1.54]
- VN23_00085: hypothetical protein [K06998; EC 5.3.3.17]
- VN23_13765: hypothetical protein [K06998; EC 5.3.3.17]
- VN23_16025: hypothetical protein [K07645; EC 2.7.13.3]
- VN23_02355: hypothetical protein [K07645; EC 2.7.13.3]
- VN23_16020: two-component system response regulator [K07666]
- VN23_02360: two-component system response regulator [K07666]
- VN23_08330: hypothetical protein [K07711; EC 2.7.13.3]
- VN23_08340: response regulator GlrR [K07715]
- VN23_07810: two-component system response regulator [K07667]
- VN23_15680: hypothetical protein [K20265]
- VN23_11895: hypothetical protein [K02055]
- VN23_03795: branched chain amino acid ABC transporter substrate-binding protein [K01999]
- VN23_10360: hypothetical protein [K01999]
- VN23_05280: ABC transporter permease [K01999]
- VN23_17005: branched chain amino acid ABC transporter substrate-binding protein [K01999]
- VN23_03140: ABC transporter permease [K01997]
- VN23_05275: ABC transporter permease [K01997]
- VN23_03135: ABC transporter ATP-binding protein [K01998]
- VN23_05270: ABC transporter permease [K01998]
- VN23_03130: ABC transporter ATP-binding protein [K01995]
- VN23_05290: ABC transporter ATP-binding protein [K01995]
- VN23_03125: ABC transporter ATP-binding protein [K01996]
- VN23_05285: ABC transporter ATP-binding protein [K01996]
- VN23_18165: hypothetical protein [K20276]
- VN23_04400: long-chain fatty acid--CoA ligase [K01897; EC 6.2.1.3]
- VN23_03045: hypothetical protein [K10914]
- VN23_20345: hypothetical protein [K10914]
- VN23_11390: hypothetical protein [K10914]
- VN23_03040: hypothetical protein [K10914]
- VN23_07200: bifunctional diaminohydroxyphosphoribosylaminopyrimidine deaminase/5-amino-6-(5-phosphoribosylamino)uracil reductase [K11752; EC 3.5.4.26, 1.1.1.193]
- VN23_20180: hypothetical protein [K09936]
- VN23_06925: hypothetical protein [K18139]
- VN23_06955: hypothetical protein [K18139]
- VN23_07870: hypothetical protein [K18139]
- VN23_20915: hypothetical protein [K18139]
- VN23_19115: violacein biosynthesis enzyme VioE [K20088]
- VN23_04690: peptide ABC transporter substrate-binding protein [K15580]
- oppB (VN23_04695): oligopeptide transporter permease [K15581]
- VN23_04700: peptide ABC transporter permease [K15582]
- oppD (VN23_04705): oligopeptide transporter ATP-binding component [K15583]
- VN23_04710: peptide ABC transporter ATP-binding protein [K10823]
- VN23_03395: ABC transporter substrate-binding protein [K02035]
- VN23_03400: peptide ABC transporter permease [K02033]
- VN23_03405: peptide ABC transporter permease [K02034]
- VN23_03410: ABC transporter ATP-binding protein [K02031]
- VN23_05395: hypothetical protein [K03217]
- VN23_18945: membrane protein insertase YidC [K03217]
- VN23_15610: preprotein translocase subunit SecE [K03073]
- VN23_13080: preprotein translocase subunit SecG [K03075]
- secY (VN23_15445): preprotein translocase subunit SecY [K03076]
- VN23_01875: preprotein translocase subunit YajC [K03210]
- secA (VN23_18545): preprotein translocase subunit SecA [K03070; EC 7.4.2.8]
- VN23_16140: signal recognition particle-docking protein FtsY [K03110]
- VN23_10770: preprotein translocase subunit SecB [K03071]
- VN23_15345: signal recognition particle [K03106; EC 3.6.5.4]
- VN23_01110: phospholipase C, phosphocholine-specific [K01114; EC 3.1.4.3]
- VN23_13595: hypothetical protein [K01114; EC 3.1.4.3]
